One subsystem of AGORA2 Enterococcus faecium TC 6, a genome-scale metabolic model of Enterococcus faecium TC 6, version 2.01: 4 reactions and 8 genes.

- 2-Dehydro-3-deoxy-L-pentonate → 2,5-Dioxopentanoate + H2O in the cytosol. 2-Dehydro-3-deoxy-L-arabinonate hydro-lyase (EC 4.2.1.43), encoded by EFZG_RS20260 or WP_002305661.1.
- L-ascorbate-6-phosphate + H2O → 3-keto-L-gulonate-6-phosphate + H+ in the cytosol. L-ascorbate 6-phosphate lactonase (EC 3.1.1.-), encoded by EFZG_RS12000.
- D-Galactarate → 5-Dehydro-4-deoxy-D-glucarate + H2O in the cytosol. galactarate dehydratase (EC 4.2.1.42), encoded by rfbB or WP_002297059.1 or EFZG_RS07235 or EFZG_RS18290.
- L-gulono-1,4-lactone + H2O ⇌ L-gulonate + H+ in the cytosol. L-Gulono-1,4-lactone lactonohydrolase, encoded by pth.

Genes: EFZG_RS20260, WP_002305661.1, EFZG_RS12000, rfbB, WP_002297059.1, EFZG_RS07235, EFZG_RS18290, pth

Subsystem: Ascorbate and aldarate metabolism